Pathway: O-Antigen nucleotide sugar biosynthesis - Pseudoalteromonas sp. KAN5
KEGG pathway pska00541
Organism: Pseudoalteromonas sp. KAN5 (Prokaryotes > Bacteria > other Gammaproteobacteria > Pseudoalteromonas)
Genes are placed on KEGG's reference pathway by orthology. The organism may not use every step.
Only part of this genome's gene assignments is listed here.
Class: Metabolism > Glycan biosynthesis and metabolism

CMP-KDO biosynthesis, ribulose-5P => CMP-KDO (module M00063, complete in this genome):
1) D-Ribulose 5-phosphate <=> D-Arabinose 5-phosphate. D-Arabinose 5-phosphate <=> D-Ribulose 5-phosphate (R01530, EC 5.3.1.13). Catalysed by arabinose-5-phosphate isomerase: kdsD (KAN5_32320).
2) D-Arabinose 5-phosphate => 3-Deoxy-D-manno-octulosonate 8-phosphate. 3-Deoxy-D-manno-octulosonate 8-phosphate + Orthophosphate <=> Phosphoenolpyruvate + D-Arabinose 5-phosphate + H2O (R03254, EC 2.5.1.55). Catalysed by 2-dehydro-3-deoxyphosphooctonate aldolase (KDO 8-P synthase): kdsA (KAN5_16880).
3) 3-Deoxy-D-manno-octulosonate 8-phosphate => 3-Deoxy-D-manno-octulosonate. 3-Deoxy-D-manno-octulosonate 8-phosphate + H2O <=> 3-Deoxy-D-manno-octulosonate + Orthophosphate (R03350, EC 3.1.3.45). Catalysed by 3-deoxy-D-manno-octulosonate 8-phosphate phosphatase (KDO 8-P phosphatase): kdsC (KAN5_32310).
4) 3-Deoxy-D-manno-octulosonate => CMP-3-deoxy-D-manno-octulosonate. CTP + 3-Deoxy-D-manno-octulosonate <=> Diphosphate + CMP-3-deoxy-D-manno-octulosonate (R03351, EC 2.7.7.38). Catalysed by 3-deoxy-manno-octulosonate cytidylyltransferase (CMP-KDO synthetase): kdsB (KAN5_12670).

UDP-QuiNAc biosynthesis, UDP-GlcNAc => UDP-QuiNAc (module M01009, complete in this genome):
1) UDP-N-acetyl-alpha-D-glucosamine => UDP-2-acetamido-4-dehydro-2,6-dideoxyglucose. UDP-N-acetyl-alpha-D-glucosamine <=> UDP-2-acetamido-4-dehydro-2,6-dideoxyglucose + H2O (R10266, EC 4.2.1.135). Catalysed by UDP-N-acetylglucosamine 4,6-dehydratase: wbfY (KAN5_23930).
2) UDP-2-acetamido-4-dehydro-2,6-dideoxyglucose => UDP-2-acetamido-2,6-dideoxy-alpha-D-glucose. UDP-2-acetamido-4-dehydro-2,6-dideoxyglucose + NADPH + H+ <=> UDP-2-acetamido-2,6-dideoxy-alpha-D-glucose + NADP+ (R12556, EC 1.1.1.426). Catalysed by UDP-N-acetyl-alpha-D-quinovosamine dehydrogenase: KAN5_23960. Alternatively: UDP-2-acetamido-4-dehydro-2,6-dideoxyglucose + NADH + H+ <=> UDP-2-acetamido-2,6-dideoxy-alpha-D-glucose + NAD+ (R12760, EC 1.1.1.426). Catalysed by UDP-N-acetyl-alpha-D-quinovosamine dehydrogenase: KAN5_23960.

dTDP-D-Fuc4NAc biosynthesis, Glc-1P => dTDP-D-Fuc4NAc (module M01025, complete in this genome):
1) D-Glucose 1-phosphate => dTDP-glucose. dTTP + D-Glucose 1-phosphate <=> Diphosphate + dTDP-glucose (R02328, EC 2.7.7.24). Catalysed by glucose-1-phosphate thymidylyltransferase: rmlA (KAN5_24140).
2) dTDP-glucose => dTDP-4-oxo-6-deoxy-D-glucose. dTDP-glucose <=> dTDP-4-oxo-6-deoxy-D-glucose + H2O (R06513, EC 4.2.1.46). Catalysed by dTDP-glucose 4,6-dehydratase: KAN5_24150.
3) dTDP-4-oxo-6-deoxy-D-glucose => dTDP-4-amino-4,6-dideoxy-D-galactose. dTDP-4-amino-4,6-dideoxy-D-galactose + 2-Oxoglutarate <=> dTDP-4-oxo-6-deoxy-D-glucose + L-Glutamate (R04438, EC 2.6.1.59). Catalysed by dTDP-4-amino-4,6-dideoxygalactose transaminase: wecE (KAN5_24120).
4) dTDP-4-amino-4,6-dideoxy-D-galactose => dTDP-4-acetamido-4,6-dideoxy-alpha-D-galactose. Reaction R10142.

ADP-LDmanHep biosynthesis, sedoheptulose-7P => ADP-LDmanHep (module M00064, partly present):
1) Sedoheptulose 7-phosphate <=> D-glycero-beta-D-manno-Heptose 7-phosphate (R05645, EC 5.3.1.28). Catalysed by D-sedoheptulose 7-phosphate isomerase: gmhA_1 (KAN5_23010).
2) D-glycero-beta-D-manno-Heptose 7-phosphate => D-glycero-beta-D-manno-Heptose 1,7-bisphosphate. ATP + D-glycero-beta-D-manno-Heptose 7-phosphate <=> ADP + D-glycero-beta-D-manno-Heptose 1,7-bisphosphate (R05646, EC 2.7.1.167). Catalysed by D-beta-D-heptose 7-phosphate kinase / D-beta-D-heptose 1-phosphate adenosyltransferase: hldE (KAN5_23000).
3) D-glycero-beta-D-manno-Heptose 1,7-bisphosphate => D-glycero-beta-D-manno-Heptose 1-phosphate. D-glycero-beta-D-manno-Heptose 1,7-bisphosphate + H2O <=> D-glycero-beta-D-manno-Heptose 1-phosphate + Orthophosphate (R05647, EC 3.1.3.82). Catalysed by D-glycero-D-manno-heptose 1,7-bisphosphate phosphatase: gmhB (KAN5_22970).
4) D-glycero-beta-D-manno-Heptose 1-phosphate => ADP-D-glycero-beta-D-manno-heptose. ATP + D-glycero-beta-D-manno-Heptose 1-phosphate <=> Diphosphate + ADP-D-glycero-beta-D-manno-heptose (R05644, EC 2.7.7.70). Catalysed by D-beta-D-heptose 7-phosphate kinase / D-beta-D-heptose 1-phosphate adenosyltransferase: hldE.
5) ADP-D-glycero-beta-D-manno-heptose => ADP-L-glycero-beta-D-manno-heptose. Reaction R05176.

GDP-DDmanHep biosynthesis, sedoheptulose-7P => GDP-DDmanHep (module M01028, partly present):
1) Sedoheptulose 7-phosphate <=> D-glycero-alpha-D-manno-Heptose 7-phosphate (R09769, EC 5.3.1.28). Catalysed by D-sedoheptulose 7-phosphate isomerase: gmhA_1.
2) D-glycero-alpha-D-manno-Heptose 7-phosphate => D-glycero-alpha-D-manno-Heptose 1,7-bisphosphate. Reaction R09770.
3) D-glycero-alpha-D-manno-Heptose 1,7-bisphosphate => D-glycero-alpha-D-manno-Heptose 1-phosphate. D-glycero-alpha-D-manno-Heptose 1,7-bisphosphate + H2O <=> D-glycero-alpha-D-manno-Heptose 1-phosphate + Orthophosphate (R09771, EC 3.1.3.83). Catalysed by D-glycero-D-manno-heptose 1,7-bisphosphate phosphatase: gmhB.
4) D-glycero-alpha-D-manno-Heptose 1-phosphate => GDP-D-glycero-alpha-D-manno-heptose. Reaction R09772.

Further reactions:
  UDP-glucose => UDP-glucuronate. UDP-glucose + H2O + 2 NAD+ <=> UDP-glucuronate + 2 NADH + 2 H+ (R00286, EC 1.1.1.22). Catalysed by UDPglucose 6-dehydrogenase: KAN5_23920.
  UDP-N-acetyl-alpha-D-glucosamine <=> UDP-N-acetyl-D-mannosamine (R00420, EC 5.1.3.14). Catalysed by UDP-N-acetylglucosamine 2-epimerase (non-hydrolysing): KAN5_27410.
  D-Mannose 1-phosphate <=> GDP-mannose. GTP + D-Mannose 1-phosphate <=> Diphosphate + GDP-mannose (R00885, EC 2.7.7.13). Catalysed by mannose-1-phosphate guanylyltransferase: manC_1 (KAN5_23990); mannose-1-phosphate guanylyltransferase / mannose-6-phosphate isomerase: manC_2 (KAN5_26970).
  D-Glucose 1-phosphate <=> UDP-glucose. UTP + D-Glucose 1-phosphate <=> Diphosphate + UDP-glucose (R00289, EC 2.7.7.9). Catalysed by UTP--glucose-1-phosphate uridylyltransferase: KAN5_19140, galU_1 (KAN5_23910), galU_2 (KAN5_27420).
  N-Acetyl-alpha-D-glucosamine 1-phosphate => UDP-N-acetyl-alpha-D-glucosamine. UTP + N-Acetyl-alpha-D-glucosamine 1-phosphate <=> Diphosphate + UDP-N-acetyl-alpha-D-glucosamine (R00416, EC 2.7.7.23). Catalysed by bifunctional UDP-N-acetylglucosamine pyrophosphorylase / glucosamine-1-phosphate N-acetyltransferase: glmU (KAN5_28390).

Modules complete in this genome:
  CMP-KDO biosynthesis, ribulose-5P => CMP-KDO (M00063)
  UDP-QuiNAc biosynthesis, UDP-GlcNAc => UDP-QuiNAc (M01009)
  UDP-ManNAcA biosynthesis, UDP-GlcNAc => UDP-ManNAcA (M01014)
  dTDP-D-Fuc4NAc biosynthesis, Glc-1P => dTDP-D-Fuc4NAc (M01025)
